(5Z)-dodecenoate biosynthesis II in Veillonella sp. oral taxon 158 str. F0412
Subsystem of Generated by homology with MetaCyc database (JunGeng/Microbiota-D3), a genome-scale metabolic model of Veillonella sp. oral taxon 158 str. F0412. It holds 4 reactions and 5 genes.

reaction | equation | compartment | EC | gene rule | PMID
RXN-18461: decanoate oxidase | Decanoyl-ACP + oxygen → hydrogen peroxide + O-(S-2E-decenoylpantetheine-4'-phosphoryl)-L-serine residue | system | 1.3.3.6 | WP_009372047.1 | -
5.3.3.14-RXN: trans-2-decenoyl-ACP isomerase;(2E)-dec-2-enoyl-[acp] isomerase;trans-2-decenoyl-[acyl-carrier-protein] isomerase;trans-2-decenoyl-[acyl-carrier protein] isomerase | O-(S-2E-decenoylpantetheine-4'-phosphoryl)-L-serine residue ⇌ Cis-delta-3-decenoyl-ACPs | system | 5.3.3.14 | WP_009351193.1 or WP_009352668.1 or WP_009372047.1 | -
RXN0-2141: (5Z)-3-oxo-dodec-5-enoyl-[acp] synthase;beta-keto-cis-Delta5-dodecenoyl-[acp] synthase | Cis-delta-3-decenoyl-ACPs + Malonyl-acyl-carrierprotein- + H+ → Acyl carrier protein + CO2 + O-[S-3-oxo-(5Z-dodecenoylpantetheine)-4'-phosphoryl]-L-serine residue | system | 2.3.1.179, 2.3.1.41 | WP_009350921.1 | 11566998
RXN0-2142: 3-oxo-cis-Delta5-dodecenoyl-[acp] reductase | NADPH + H+ + O-[S-3-oxo-(5Z-dodecenoylpantetheine)-4'-phosphoryl]-L-serine residue → NADP+ + O-[S-(3R)-hydroxy-(5Z)-dodecenoylpantetheine-4'-phosphoryl]-L-serine residue | system | 1.1.1.100 | WP_009372107.1 | -